One subsystem of AGORA2 Staphylococcus epidermidis VCU144, a genome-scale metabolic model of Staphylococcus epidermidis VCU144, version 2.01: 69 reactions and 48 genes.

1. 2,3-Cyclic UMP 3-nucleotidohydrolase, EC 3.1.4.16
   2,3-cyclic UMP(1-) + Water -> 3-UMP(2-) + proton  (cytosol)
   Genes: SEVCU144_RS04805 or SEVCU144_RS02900

2. 2,3-Cyclic CMP 3-nucleotidohydrolase, EC 3.1.4.16
   2,3-Cyclic CMP + Water -> 3-cmp + proton  (cytosol)
   Genes: SEVCU144_RS02900 or SEVCU144_RS04805

3. 2,3-Cyclic AMP 3-nucleotidohydrolase, EC 3.1.4.16
   2,3-Cyclic AMP + Water -> 3-AMP(2-) + proton  (cytosol)
   Genes: SEVCU144_RS04805 or SEVCU144_RS02900

4. 2,3-Cyclic GMP 3-nucleotidohydrolase, EC 3.1.4.16
   2,3-Cyclic GMP + Water -> 3-GMP + proton  (cytosol)
   Genes: SEVCU144_RS02900 or SEVCU144_RS04805

5. Adenylate Kinase, EC 2.7.4.3
   AMP + ATP <-> 2 ADP  (cytosol)
   Genes: 904347.3.346_17.peg

6. adenylate kinase (Inorganic triphosphate), EC 2.7.4.3
   AMP + triphosphate(5-) <-> ADP + Diphosphate  (cytosol)
   Genes: EQW00_RS03655 or SEVCU144_RS09440

7. Adentylate Kinase (GTP), EC 2.7.4.10, 2.7.4.4
   AMP + GTP <-> ADP + GDP  (cytosol)
   Genes: 904347.3.346_17.peg

8. Adenylate Cyclase, EC 4.6.1.1
   ATP -> 3,5-cyclic AMP(1-) + Diphosphate  (cytosol)
   Genes: (SEVCU144_RS08140 or WP_002467877.1) or (WP_002467877.1 or SEVCU144_RS08140)

9. Adenosine Kinase, EC 2.7.1.20, 2.7.1.74
   Adenosine + ATP -> ADP + AMP + proton  (cytosol)
   Genes: WP_001830774.1 or SEVCU144_RS02095

10. ADPribose Diphosphatase, EC 3.6.1.13
   ADPribose + Water -> AMP + 2 proton + alpha-D-Ribose 5-phosphate  (cytosol)
   Genes: WP_002468381.1 or SEVCU144_RS03840

11. 3, 5-Bisphosphate Nucleotidase, EC 3.1.3.7, 3.1.3.97
   Water + adenosine 3,5-bismonophosphate(4-) -> AMP + hydrogenphosphate  (cytosol)

12. ATPcytidine 5-Phosphotransferase, EC 2.7.1.213, 2.7.1.48
   ATP + Cytidine -> ADP + CMP + proton  (cytosol)
   Genes: SEVCU144_RS02430 or WP_002446596.1

13. cytidine kinase (GTP), EC 2.7.1.213, 2.7.1.48
   Cytidine + GTP -> CMP + GDP + proton  (cytosol)
   Genes: SEVCU144_RS02430 or WP_002446596.1

14. Cytidylate Kinase (CMP), EC 2.7.4.14, 2.7.4.25
   ATP + CMP <-> ADP + CDP  (cytosol)
   Genes: SEVCU144_RS03915 or WP_002468385.1

15. adenylate kinase (CTP)
   AMP + CTP <-> ADP + CDP  (cytosol)
   Genes: 904347.3.346_17.peg

16. Nucleoside-Diphosphate Kinase (ATP:CDP), EC 2.7.4.6
   ATP + CDP <-> ADP + CTP  (cytosol)
   Genes: SEVCU144_RS03955 or ndk

17. ribonucleoside-triphosphate reductase (CTP), EC 1.17.4.2
   CTP + Reduced thioredoxin -> dCTP + Water + Oxidized thioredoxin  (cytosol)
   Genes: SEVCU144_RS08845

18. adenylate kinase (dCTP)
   AMP + dCTP <-> ADP + dCDP  (cytosol)
   Genes: 904347.3.346_17.peg

19. Cytidylate Kinase (dCMP), EC 2.7.4.13, 2.7.4.14, 2.7.4.25
   ATP + dCMP <-> ADP + dCDP  (cytosol)
   Genes: WP_002468385.1 or SEVCU144_RS03915

20. Nucleoside-Diphosphate Kinase (ATP:dCDP), EC 2.7.4.6
   ATP + dCDP <-> ADP + dCTP  (cytosol)
   Genes: SEVCU144_RS03955 or ndk

21. Ribonucleoside-Diphosphate Reductase (CDP), EC 1.17.4.1
   CDP + Reduced thioredoxin -> dCDP + Water + Oxidized thioredoxin  (cytosol)
   Genes: SEVCU144_RS00505 and SEVCU144_RS00500 and SEVCU144_RS00510

22. Deoxyadenosine Kinase, EC 2.7.1.145, 2.7.1.74, 2.7.1.76
   ATP + 2-deoxyadenosine -> ADP + dAMP(2-) + proton  (cytosol)
   Genes: (EQW00_RS11005 or SEVCU144_RS07895 or SEVCU144_RS07900) and (SEVCU144_RS07900 or SEVCU144_RS07895)

23. ATP:AMP Phosphotransferase Ec:2.7.4.11
   ATP + dAMP(2-) <-> ADP + dADP  (cytosol)
   Genes: EQW00_RS03655 or SEVCU144_RS09440

24. adenylate kinase (dATP)
   AMP + dATP <-> ADP + dADP  (cytosol)
   Genes: 904347.3.346_17.peg

25. guanylate kinase (GMPdATP), EC 2.7.4.8
   dATP + GMP <-> dADP + GDP  (cytosol)
   Genes: SEVCU144_RS08455 or gmk

26. Nucleoside-Diphosphate Kinase (ATP:dADP), EC 2.7.4.6
   ATP + dADP <-> ADP + dATP  (cytosol)
   Genes: SEVCU144_RS03955 or ndk

27. Deoxyuridine Kinase (ATP:Deoxyuridine), EC 2.7.1.145, 2.7.1.21
   ATP + Deoxyuridine -> ADP + dUMP + proton  (cytosol)
   Genes: (SEVCU144_RS04545 or WP_001829979.1) or WP_002467830.1

28. Thymidylate Synthase, EC 2.1.1.45
   dUMP + 5,10-Methylenetetrahydrofolate -> 7,8-Dihydrofolate + dTMP  (cytosol)
   Genes: 904347.3.242_20.peg

29. DTMP Kinase, EC 2.7.4.12, 2.7.4.13, 2.7.4.9
   ATP + dTMP -> ADP + dTDP  (cytosol)
   Genes: SEVCU144_RS01185 or tmk

30. adenylate kinase (dTTP)
   AMP + dTTP <-> ADP + dTDP  (cytosol)
   Genes: 904347.3.346_17.peg

31. Nucleoside-Diphosphate Kinase (ATP:dTDP), EC 2.7.4.6
   ATP + dTDP <-> ADP + dTTP  (cytosol)
   Genes: SEVCU144_RS03955 or ndk

32. ATP:dUMP Phosphotransferase, EC 3.2.1.18
   ATP + dUMP <-> ADP + dUDP  (cytosol)
   Genes: gmk or SEVCU144_RS08455

33. adenylate kinase (dUTP)
   AMP + dUTP <-> ADP + dUDP  (cytosol)
   Genes: 904347.3.346_17.peg

34. Nucleoside-Diphosphate Kinase (ATP:dUDP), EC 2.7.4.6
   ATP + dUDP <-> ADP + dUTP  (cytosol)
   Genes: SEVCU144_RS03955 or ndk

35. Deoxyuridine Phosphorylase, EC 2.4.2.1, 2.4.2.2, 2.4.2.3, 2.4.2.4
   Deoxyuridine + hydrogenphosphate <-> 2-Deoxy-D-ribose 1-phosphate + uracil  (cytosol)
   Genes: SEVCU144_RS04635 or deoD

36. Guanosine ribohydrolase, EC 3.2.2.1
   Guanosine + Water -> Guanine + D-ribose  (cytosol)
   Genes: SEVCU144_RS10795

37. Inosine hydrolase, EC 3.2.2.8
   Water + Inosine -> Hypoxanthine + D-ribose  (cytosol)
   Genes: SEVCU144_RS10795 or WP_002468509.1

38. Nucleoside-Diphosphate Kinase (ATP:GDP), EC 2.7.4.6
   ATP + GDP <-> ADP + GTP  (cytosol)
   Genes: SEVCU144_RS03955 or ndk

39. Nucleoside-Diphosphate Kinase (ATP:DIDP), EC 2.7.4.6
   ATP + dIDP <-> ADP + dITP(4-)  (cytosol)
   Genes: ndk

40. Nucleoside-Diphosphate Kinase (ATP:UDP), EC 2.7.4.6
   ATP + UDP <-> ADP + UTP  (cytosol)
   Genes: 904347.3.1537_16.peg

41. CTP Synthase (NH3), EC 6.3.4.2
   ATP + Ammonium + UTP -> ADP + CTP + 2 proton + hydrogenphosphate  (cytosol)
   Genes: SEVCU144_RS04580 or (EQW00_RS09350 or SEVCU144_RS08585)

42. UTPcytidine 5-phosphotransferase, EC 2.7.1.48
   Cytidine + UTP -> CMP + proton + UDP  (cytosol)
   Genes: SEVCU144_RS02430 or WP_002446596.1

43. ribonucleoside-triphosphate reductase (UTP), EC 1.17.4.2
   Reduced thioredoxin + UTP -> dUTP + Water + Oxidized thioredoxin  (cytosol)
   Genes: SEVCU144_RS08845

44. Uridine triphosphate:AMP phosphotransferase, EC 2.7.4.10
   AMP + UTP <-> ADP + UDP  (cytosol)
   Genes: 904347.3.346_17.peg

45. ATP:nucleoside-phosphate phosphotransferase
   ATP + Nucleoside phosphate <-> ADP + Nucleoside diphosphate  (cytosol)
   Genes: SEVCU144_RS08455 or gmk

46. Purine-Nucleoside Phosphorylase (Adenosine), EC 2.4.2.1
   Adenosine + hydrogenphosphate <-> Adenine + alpha-D-Ribose 1-phosphate  (cytosol)
   Genes: SEVCU144_RS04635 or deoD

47. Purine-Nucleoside Phosphorylase (Xanthosine), EC 2.4.2.-, 2.4.2.1
   hydrogenphosphate + xanthosine <-> alpha-D-Ribose 1-phosphate + Xanthine  (cytosol)
   Genes: SEVCU144_RS04635 or deoD

48. Ribonucleoside-Diphosphate Reductase (ADP), EC 1.17.4.1
   ADP + Reduced thioredoxin -> dADP + Water + Oxidized thioredoxin  (cytosol)
   Genes: SEVCU144_RS00500 and SEVCU144_RS00505 and SEVCU144_RS00510

49. Ribonucleoside-Diphosphate Reductase (GDP), EC 1.17.4.1
   GDP + Reduced thioredoxin -> dGDP + Water + Oxidized thioredoxin  (cytosol)
   Genes: SEVCU144_RS00500 and SEVCU144_RS00505 and SEVCU144_RS00510

50. adenylate kinase (dGTP)
   AMP + dGTP <-> ADP + dGDP  (cytosol)
   Genes: 904347.3.346_17.peg

51. Deoxyguanylate Kinase (dGMP:ATP), EC 2.7.4.12, 2.7.4.13, 2.7.4.8
   ATP + dGMP <-> ADP + dGDP  (cytosol)
   Genes: (SEVCU144_RS08455 or gmk) or (gmk or SEVCU144_RS08455)

52. Nucleoside-Diphosphate Kinase (ATP:dGDP), EC 2.7.4.6
   ATP + dGDP <-> ADP + dGTP  (cytosol)
   Genes: SEVCU144_RS03955 or ndk

53. Ribonucleoside-Diphosphate Reductase (UDP), EC 1.17.4.1
   Reduced thioredoxin + UDP -> dUDP + Water + Oxidized thioredoxin  (cytosol)
   Genes: SEVCU144_RS00510 and SEVCU144_RS00505 and SEVCU144_RS00500

54. ribonucleoside-triphosphate reductase (ATP), EC 1.17.4.2
   ATP + Reduced thioredoxin -> dATP + Water + Oxidized thioredoxin  (cytosol)
   Genes: SEVCU144_RS08845

55. ribonucleoside-triphosphate reductase (GTP), EC 1.17.4.2
   GTP + Reduced thioredoxin -> dGTP + Water + Oxidized thioredoxin  (cytosol)
   Genes: SEVCU144_RS08845

56. Sulfate Adenylyltransferase, EC 2.7.7.4
   ATP + proton + sulfate -> 5-adenylyl sulfate(2-) + Diphosphate  (cytosol)
   Genes: 904347.3.1176_11.peg or 904347.3.1178_4.peg

57. Adenylyl-Sulfate Kinase, EC 2.7.1.25
   5-adenylyl sulfate(2-) + ATP -> ADP + proton + Phosphoadenosine phosphosulfate  (cytosol)
   Genes: 904347.3.476.peg

58. Thymidine Kinase (ATP:Thymidine), EC 2.7.1.145, 2.7.1.21
   ATP + Thymidine -> ADP + dTMP + proton  (cytosol)
   Genes: (WP_001829979.1 or SEVCU144_RS04545) or WP_002467830.1

59. UMP Kinase, EC 2.7.4.14, 2.7.4.22, 2.7.4.4
   ATP + UMP <-> ADP + UDP  (cytosol)
   Genes: (EQW00_RS03655 or SEVCU144_RS09440) or (gmk or SEVCU144_RS08455)

60. ATP:Deoxyguanosine 5-Phosphotransferase, EC 2.7.1.113
   ATP + Deoxyguanosine -> ADP + dGMP + proton  (cytosol)
   Genes: ((SEVCU144_RS07900 or SEVCU144_RS07895) and (EQW00_RS11005 or SEVCU144_RS07900 or SEVCU144_RS07895)) or (SEVCU144_RS07900 or SEVCU144_RS07895 or EQW00_RS11005)

61. Guanosine Aminohydrolase, EC 3.5.4.15
   Guanosine + Water + proton <-> Ammonium + xanthosine  (cytosol)
   Genes: SEVCU144_RS01415

62. Xanthosine hydrolase, EC 3.2.2.8
   Water + xanthosine -> D-ribose + Xanthine  (cytosol)
   Genes: SEVCU144_RS10795

63. Adenylosuccinate Synthase, EC 6.3.4.4
   L-aspartate + GTP + IMP -> N6-(1,2-Dicarboxyethyl)-AMP + GDP + 2 proton + hydrogenphosphate  (cytosol)
   Genes: 904347.3.2016.peg

64. ITPcytidine 5-phosphotransferase, EC 2.7.4.14
   Cytidine + ITP(3-) -> CMP + proton + IDP(3-)  (cytosol)
   Genes: SEVCU144_RS03915 or WP_002468385.1

65. Nucleoside-Diphosphate Kinase (ATP:IDP), EC 2.7.4.6
   ATP + IDP(3-) <-> ADP + ITP(3-)  (cytosol)
   Genes: SEVCU144_RS03955 or ndk

66. Guanylate Kinase (GMP:ATP), EC 2.7.4.8
   ATP + GMP <-> ADP + GDP  (cytosol)
   Genes: (SEVCU144_RS08455 or gmk) or (gmk or SEVCU144_RS08455)

67. GMP Reductase, EC 1.7.1.7
   GMP + 2 proton + Nicotinamide adenine dinucleotide phosphate - reduced -> IMP + Nicotinamide adenine dinucleotide phosphate + Ammonium  (cytosol)
   Genes: 904347.3.1742.peg

68. IMP Dehydrogenase, EC 1.1.1.205
   Water + IMP + Nicotinamide adenine dinucleotide -> proton + Nicotinamide adenine dinucleotide - reduced + Xanthosine 5-phosphate  (cytosol)
   Genes: 904347.3.885_19.peg

69. GMP Synthase, EC 6.3.5.2
   ATP + L-glutamine + Water + Xanthosine 5-phosphate -> AMP + L-glutamate + GMP + 2 proton + Diphosphate  (cytosol)
   Genes: 904347.3.884_17.peg

Subsystem: Nucleotide interconversion